A KEGG organism pathway
Organism: Paenibacillus sp. PK1-4R
Genes are placed on KEGG's reference pathway by orthology. The organism may not use every step.
Only part of this genome's gene assignments is listed here.

## Reactions
L-Phenylalanine <=> Phenylpyruvate. L-Phenylalanine + 2-Oxoglutarate <=> Phenylpyruvate + L-Glutamate (R00694, EC 2.6.1.9). Catalysed by histidinol-phosphate aminotransferase: hisC (QNO02_18905).

This pathway is Tropane, piperidine and pyridine alkaloid biosynthesis - Paenibacillus sp. PK1-4R.
KEGG pathway papk00960
Class: Metabolism > Biosynthesis of other secondary metabolites
